Organism: Bos taurus
Category: Metabolite Pathway / Metabolic
Propagated by homology from SMP0021135

## Description
A triglyceride (TG, triacylglycerol, TAG, or triacylglyceride) is an ester derived from glycerol and three fatty acids. Triglycerides are the main constituents of body fat in humans and other animals, as well as vegetable fat. They are also present in the blood to enable the bidirectional transference of adipose fat and blood glucose from the liver, and are a major component of human skin oils. (Wikipedia) De novo biosynthesis of triglycerides is also known as the phosphatidic acid pathway, and it is mainly associated with the liver and adipose tissue. All membrane-localized enzymes are coloured dark green in the image. First, dihydroxyacetone phosphate (or glycerone phosphate) from glycolysis is used by the cytosolic enzyme glycerol-3-phosphate dehydrogenase [NAD(+)] to synthesize sn-glycerol 3-phosphate. Second, the mitochondrial outer membrane enzyme glycerol-3-phosphate acyltransferase esterifies an acyl-group to the sn-1 position of sn-glycerol 3-phosphate to form 1-acyl-sn-glycerol 3-phosphate (lysophosphatidic acid or LPA). The next three steps are localized to the endoplasmic reticulum membrane. The enzyme 1-acyl-sn-glycerol-3-phosphate acyltransferase converts LPA into phosphatidic acid (1,2-diacyl-sn-glycerol 3-phosphate) by esterifying an acyl-group to the sn-2 position of the glycerol backbone. Next, magnesium-dependent phosphatidate phosphatase catalyzes the conversion of phosphatidic acid into diacylglycerol. Last, the enzyme diacylglycerol O-acyltransferase synthesizes triacylglycerol from diacylglycerol and a fatty acyl-CoA.

## Reactions among these elements
1. Dihydroxyacetone phosphate + NADH => Glycerol 3-phosphate + NAD; catalyst: Glycerol-3-phosphate dehydrogenase [NAD(+)], cytoplasmic (GPD1)
2. Myristoleoyl-CoA + Glycerol 3-phosphate => Coenzyme A + LysoPA(14:1(9Z)/0:0); catalyst: Glycerol-3-phosphate acyltransferase (GNPAT)
3. LysoPA(14:1(9Z)/0:0) + Eicosapentaenoyl-CoA => Coenzyme A + PA(14:1(9Z)/20:5(5Z,8Z,11Z,14Z,17Z)); catalyst: 1-Acyl-sn-glycerol-3-phosphate acyltransferase (AGPAT1)
4. PA(14:1(9Z)/20:5(5Z,8Z,11Z,14Z,17Z)) + Water => DG(14:1(9Z)/20:5(5Z,8Z,11Z,14Z,17Z)/0:0) + Phosphate; catalyst: Phosphatidate phosphatase
5. DG(14:1(9Z)/20:5(5Z,8Z,11Z,14Z,17Z)/0:0) + Stearidonoyl-CoA => TG(14:1(9Z)/20:5(5Z,8Z,11Z,14Z,17Z)/18:4(6Z,9Z,12Z,15Z)) + Coenzyme A; catalyst: Diacylglycerol O-acyltransferase

## Proteins
Glycerol-3-phosphate dehydrogenase [NAD(+)], cytoplasmic (GPD1, Q5EA88)

## Metabolites
Coenzyme A; DG(14:1(9Z)/20:5(5Z,8Z,11Z,14Z,17Z)/0:0); Dihydroxyacetone phosphate; Eicosapentaenoyl-CoA; Glycerol 3-phosphate; Hydrogen Ion; LysoPA(14:1(9Z)/0:0); Myristoleoyl-CoA; NAD; NADH; PA(14:1(9Z)/20:5(5Z,8Z,11Z,14Z,17Z)); Phosphate; Stearidonoyl-CoA; TG(14:1(9Z)/20:5(5Z,8Z,11Z,14Z,17Z)/18:4(6Z,9Z,12Z,15Z)); Water

## References
PMID 16305752, PMID 16276094, PMID 11860120, PMID 19393038, PMID 11827942, PMID 12077321

Pathway: De Novo Triacylglycerol Biosynthesis TG(14:1(9Z)/20:5(5Z,8Z,11Z,14Z,17Z)/18:4(6Z,9Z,12Z,15Z)) (SMP0154381)